A KEGG organism pathway
Organism: Pseudomonas fitomaticsae (Prokaryotes > Bacteria > other Gammaproteobacteria > Pseudomonas)
Genes are placed on KEGG's reference pathway by orthology. The organism may not use every step.

Reaction sequence 1:
1. beta-D-Glucose 6-phosphate => D-Glucono-1,5-lactone 6-phosphate. beta-D-Glucose 6-phosphate + NADP+ <=> D-Glucono-1,5-lactone 6-phosphate + NADPH + H+ (R02736, EC 1.1.1.363, 1.1.1.49). Catalysed by glucose-6-phosphate 1-dehydrogenase: KJY40_14730, zwf (KJY40_23415). Alternatively: beta-D-Glucose 6-phosphate + NAD+ <=> D-Glucono-1,5-lactone 6-phosphate + NADH + H+ (R10907, EC 1.1.1.363). Catalysed by glucose-6-phosphate 1-dehydrogenase: KJY40_14730, zwf.
2. D-Glucono-1,5-lactone 6-phosphate => 6-Phospho-D-gluconate. D-Glucono-1,5-lactone 6-phosphate + H2O <=> 6-Phospho-D-gluconate (R02035, EC 3.1.1.31). Catalysed by 6-phosphogluconolactonase: pgl (KJY40_23410); 6-phosphogluconolactonase: KJY40_16845, KJY40_22185.
3. 6-Phospho-D-gluconate => D-Ribulose 5-phosphate. 6-Phospho-D-gluconate + NADP+ <=> D-Ribulose 5-phosphate + CO2 + NADPH + H+ (R01528, EC 1.1.1.44). Catalysed by 6-phosphogluconate dehydrogenase: gnd (KJY40_14725). Alternatively: 6-Phospho-D-gluconate + NAD+ <=> D-Ribulose 5-phosphate + CO2 + NADH + H+ (R10221, EC 1.1.1.343). Catalysed by 6-phosphogluconate dehydrogenase: gnd.
4. D-Ribulose 5-phosphate <=> D-Xylulose 5-phosphate (R01529, EC 5.1.3.1). Catalysed by ribulose-phosphate 3-epimerase: rpe (KJY40_27445).
5. From the product of step 3: D-Ribulose 5-phosphate <=> D-Ribose 5-phosphate. D-Ribose 5-phosphate <=> D-Ribulose 5-phosphate (R01056, EC 5.3.1.6). Catalysed by ribose 5-phosphate isomerase A: rpiA (KJY40_28855).
6. D-Ribose 5-phosphate + D-Xylulose 5-phosphate <=> Sedoheptulose 7-phosphate + D-Glyceraldehyde 3-phosphate. Sedoheptulose 7-phosphate + D-Glyceraldehyde 3-phosphate <=> D-Ribose 5-phosphate + D-Xylulose 5-phosphate (R01641, EC 2.2.1.1). Catalysed by transketolase: tkt (KJY40_28275).
7. Sedoheptulose 7-phosphate + D-Glyceraldehyde 3-phosphate <=> D-Erythrose 4-phosphate + D-Fructose 6-phosphate (R08575, EC 2.2.1.2). Catalysed by transaldolase: tal (KJY40_19820).
8. D-Erythrose 4-phosphate + D-Xylulose 5-phosphate <=> D-Fructose 6-phosphate + D-Glyceraldehyde 3-phosphate. D-Fructose 6-phosphate + D-Glyceraldehyde 3-phosphate <=> D-Erythrose 4-phosphate + D-Xylulose 5-phosphate (R01067, EC 2.2.1.1). Catalysed by transketolase: tkt.
9. D-Fructose 6-phosphate <=> alpha-D-Glucose 6-phosphate. alpha-D-Glucose 6-phosphate <=> D-Fructose 6-phosphate (R13199, EC 5.3.1.9). Catalysed by glucose-6-phosphate isomerase: pgi (KJY40_25790).
10. alpha-D-Glucose 6-phosphate <=> beta-D-Glucose 6-phosphate (R02739, EC 5.3.1.9). Catalysed by glucose-6-phosphate isomerase: pgi.

Reaction sequence 2:
1. Acetyl-CoA + Oxaloacetate <=> Citrate. Citrate + CoA <=> Acetyl-CoA + H2O + Oxaloacetate (R00351, EC 2.3.3.1, 2.3.3.5). Catalysed by citrate synthase: gltA (KJY40_09380); 2-methylcitrate synthase: prpC (KJY40_10185).
2. Citrate => Isocitrate. Citrate <=> cis-Aconitate + H2O (R01325, EC 4.2.1.3). Catalysed by aconitate hydratase: acnA (KJY40_20035); aconitate hydratase 2 / 2-methylisocitrate dehydratase: acnB (KJY40_17765); aconitate hydratase A / 2-methylisocitrate dehydratase: acnA (KJY40_20035), acnA (KJY40_22170). Then: Isocitrate <=> cis-Aconitate + H2O (R01900, EC 4.2.1.3). Catalysed by aconitate hydratase: acnA; aconitate hydratase 2 / 2-methylisocitrate dehydratase: acnB; aconitate hydratase A / 2-methylisocitrate dehydratase: acnA. Alternatively: Citrate <=> Isocitrate (R01324, EC 4.2.1.3). Catalysed by aconitate hydratase: acnA; aconitate hydratase 2 / 2-methylisocitrate dehydratase: acnB; aconitate hydratase A / 2-methylisocitrate dehydratase: acnA.
3. Isocitrate => 2-Oxoglutarate. Isocitrate + NADP+ <=> Oxalosuccinate + NADPH + H+ (R01899, EC 1.1.1.42). Catalysed by isocitrate dehydrogenase: icd (KJY40_18540), KJY40_18545. Then: Oxalosuccinate <=> 2-Oxoglutarate + CO2 (R00268, EC 1.1.1.42). Catalysed by isocitrate dehydrogenase: icd, KJY40_18545. Alternatively: Isocitrate + NADP+ <=> 2-Oxoglutarate + CO2 + NADPH + H+ (R00267, EC 1.1.1.42). Catalysed by isocitrate dehydrogenase: icd, KJY40_18545.
4. 2-Oxoglutarate + Enzyme N6-(lipoyl)lysine => [Dihydrolipoyllysine-residue succinyltransferase] S-succinyldihydrolipoyllysine. 2-Oxoglutarate + Thiamin diphosphate <=> 3-Carboxy-1-hydroxypropyl-ThPP + CO2 (R00621, EC 1.2.4.2). Catalysed by 2-oxoglutarate dehydrogenase E1 component: KJY40_09405. Then: 3-Carboxy-1-hydroxypropyl-ThPP + Enzyme N6-(lipoyl)lysine <=> [Dihydrolipoyllysine-residue succinyltransferase] S-succinyldihydrolipoyllysine + Thiamin diphosphate (R03316, EC 1.2.4.2). Catalysed by 2-oxoglutarate dehydrogenase E1 component: KJY40_09405. Alternatively: 2-Oxoglutarate + Enzyme N6-(lipoyl)lysine <=> [Dihydrolipoyllysine-residue succinyltransferase] S-succinyldihydrolipoyllysine + CO2 (R01700, EC 1.2.4.2). Catalysed by 2-oxoglutarate dehydrogenase E1 component: KJY40_09405.
5. [Dihydrolipoyllysine-residue succinyltransferase] S-succinyldihydrolipoyllysine => Succinyl-CoA + Enzyme N6-(dihydrolipoyl)lysine. Succinyl-CoA + Enzyme N6-(dihydrolipoyl)lysine <=> CoA + [Dihydrolipoyllysine-residue succinyltransferase] S-succinyldihydrolipoyllysine (R02570, EC 2.3.1.61). Catalysed by 2-oxoglutarate dehydrogenase E2 component (dihydrolipoamide succinyltransferase): odhB (KJY40_09410).
6. Enzyme N6-(dihydrolipoyl)lysine => Enzyme N6-(lipoyl)lysine. Enzyme N6-(dihydrolipoyl)lysine + NAD+ <=> Enzyme N6-(lipoyl)lysine + NADH + H+ (R07618, EC 1.8.1.4). Catalysed by dihydrolipoyl dehydrogenase: lpdA (KJY40_00765), lpdA (KJY40_09415), lpdA (KJY40_18060).
7. Succinyl-CoA <=> Succinate. ATP + Succinate + CoA <=> ADP + Orthophosphate + Succinyl-CoA (R00405, EC 6.2.1.5). Catalysed by succinyl-CoA synthetase alpha subunit: sucD (KJY40_09425); succinyl-CoA synthetase beta subunit: sucC (KJY40_09420). Alternatively: Succinyl-CoA + Acetate <=> Acetyl-CoA + Succinate (R10343, EC 2.8.3.18). Catalysed by succinyl-CoA:acetate CoA-transferase: KJY40_01530.
8. Succinate <=> Fumarate. Quinone + Succinate <=> Hydroquinone + Fumarate (R02164, EC 1.3.5.1). Catalysed by succinate dehydrogenase flavoprotein subunit: KJY40_09395; succinate dehydrogenase iron-sulfur subunit: KJY40_09400; succinate dehydrogenase cytochrome b subunit: sdhC (KJY40_09385); succinate dehydrogenase membrane anchor subunit: sdhD (KJY40_09390).
9. Fumarate <=> (S)-Malate. (S)-Malate <=> Fumarate + H2O (R01082, EC 4.2.1.2). Catalysed by fumarate hydratase, class I: KJY40_23895; fumarate hydratase, class II: KJY40_05395, KJY40_21120.
10. (S)-Malate => Oxaloacetate. (S)-Malate + Quinone <=> Oxaloacetate + Hydroquinone (R00361, EC 1.1.5.4). Catalysed by malate dehydrogenase (quinone): mqo (KJY40_12310), mqo (KJY40_25285).

Reaction sequence 3:
1. Oxaloacetate + Propanoyl-CoA <=> 2-Methylcitrate. 2-Methylcitrate + CoA <=> Propanoyl-CoA + Oxaloacetate + H2O (R00931, EC 2.3.3.5). Catalysed by 2-methylcitrate synthase: prpC.
2. 2-Methylcitrate => 2-Methyl-trans-aconitate. 2-Methylcitrate <=> 2-Methyl-trans-aconitate + H2O (R11263, EC 4.2.1.117). Catalysed by 2-methylcitrate dehydratase (2-methyl-trans-aconitate forming): acnD (KJY40_10190).
3. 2-Methyl-trans-aconitate <=> (Z)-But-2-ene-1,2,3-tricarboxylate (R11264, EC 5.3.3.-). Catalysed by 2-methylaconitate isomerase: prpF (KJY40_10195).
- Alternative to steps 2-3: 2-Methylcitrate => (Z)-But-2-ene-1,2,3-tricarboxylate. 2-Methylcitrate <=> (Z)-But-2-ene-1,2,3-tricarboxylate + H2O (R04424, EC 4.2.1.79). Catalysed by 2-methylcitrate dehydratase: prpD (KJY40_10200).
4. (Z)-But-2-ene-1,2,3-tricarboxylate <=> (2S,3R)-3-Hydroxybutane-1,2,3-tricarboxylate. (2S,3R)-3-Hydroxybutane-1,2,3-tricarboxylate <=> (Z)-But-2-ene-1,2,3-tricarboxylate + H2O (R04425, EC 4.2.1.99). Catalysed by aconitate hydratase 2 / 2-methylisocitrate dehydratase: acnB; aconitate hydratase A / 2-methylisocitrate dehydratase: acnA.
5. (2S,3R)-3-Hydroxybutane-1,2,3-tricarboxylate <=> Succinate. (2S,3R)-3-Hydroxybutane-1,2,3-tricarboxylate <=> Pyruvate + Succinate (R00409, EC 4.1.3.30). Catalysed by isocitrate/methylisocitrate lyase: aceA (KJY40_18585); methylisocitrate lyase: prpB (KJY40_10180).
6. Succinate <=> Fumarate. Reaction R02164 (KJY40_09395, KJY40_09400, sdhC, sdhD), as in step 8 of reaction sequence 2.
7. Fumarate <=> (S)-Malate. Reaction R01082 (KJY40_23895, KJY40_05395, KJY40_21120), as in step 9 of reaction sequence 2.
8. (S)-Malate => Oxaloacetate. Reaction R00361 (mqo), as in step 10 of reaction sequence 2.

Reaction sequence 4:
1. Glycerone phosphate <=> D-Glyceraldehyde 3-phosphate. D-Glyceraldehyde 3-phosphate <=> Glycerone phosphate (R01015, EC 5.3.1.1). Catalysed by triosephosphate isomerase (TIM): tpiA (KJY40_04995), tpiA (KJY40_22135).
2. D-Glyceraldehyde 3-phosphate <=> 3-Phospho-D-glyceroyl phosphate. D-Glyceraldehyde 3-phosphate + Orthophosphate + NAD+ <=> 3-Phospho-D-glyceroyl phosphate + NADH + H+ (R01061, EC 1.2.1.12). Catalysed by glyceraldehyde 3-phosphate dehydrogenase (phosphorylating): KJY40_19910, gap (KJY40_23480).
3. 3-Phospho-D-glyceroyl phosphate <=> 3-Phospho-D-glycerate. ATP + 3-Phospho-D-glycerate <=> ADP + 3-Phospho-D-glyceroyl phosphate (R01512, EC 2.7.2.3). Catalysed by phosphoglycerate kinase: KJY40_28265.
4. 3-Phospho-D-glycerate <=> 2-Phospho-D-glycerate. 2-Phospho-D-glycerate <=> 3-Phospho-D-glycerate (R01518, EC 5.4.2.12). Catalysed by 2,3-bisphosphoglycerate-independent phosphoglycerate mutase: gpmI (KJY40_02640), gpmI (KJY40_22125).
5. 2-Phospho-D-glycerate <=> Phosphoenolpyruvate. 2-Phospho-D-glycerate <=> Phosphoenolpyruvate + H2O (R00658, EC 4.2.1.11). Catalysed by enolase 1/2/3: eno (KJY40_06785), eno (KJY40_22140).
6. Phosphoenolpyruvate => Pyruvate. ATP + Pyruvate <=> ADP + Phosphoenolpyruvate (R00200, EC 2.7.1.40). Catalysed by pyruvate kinase: pyk (KJY40_09300), pyk (KJY40_22150), pyk (KJY40_23875).

Reaction sequence 5:
1. beta-D-Glucose 6-phosphate => D-Glucono-1,5-lactone 6-phosphate. Reaction R02736 (KJY40_14730, zwf), as in step 1 of reaction sequence 1.
2. D-Glucono-1,5-lactone 6-phosphate => 6-Phospho-D-gluconate. Reaction R02035 (pgl, KJY40_16845, KJY40_22185), as in step 2 of reaction sequence 1.
3. 6-Phospho-D-gluconate => 2-Dehydro-3-deoxy-6-phospho-D-gluconate. 6-Phospho-D-gluconate <=> 2-Dehydro-3-deoxy-6-phospho-D-gluconate + H2O (R02036, EC 4.2.1.12). Catalysed by phosphogluconate dehydratase: edd (KJY40_23475).
4. 2-Dehydro-3-deoxy-6-phospho-D-gluconate <=> D-Glyceraldehyde 3-phosphate + Pyruvate (R05605, EC 4.1.2.14). Catalysed by 2-dehydro-3-deoxyphosphogluconate aldolase / (4S)-4-hydroxy-2-oxoglutarate aldolase: KJY40_23405.

Reaction sequence 6:
1. Glycine + Lipoylprotein <=> [Protein]-S8-aminomethyldihydrolipoyllysine + CO2 (R03425, EC 1.4.4.2). Catalysed by glycine cleavage system P protein (glycine dehydrogenase): gcvP (KJY40_23565), KJY40_29065.
2. [Protein]-S8-aminomethyldihydrolipoyllysine + Tetrahydrofolate <=> Dihydrolipoylprotein + 5,10-Methylenetetrahydrofolate + Ammonia (R04125, EC 2.1.2.10). Catalysed by glycine cleavage system T protein (aminomethyltransferase): gcvT (KJY40_23575), gcvT (KJY40_29075).
3. Dihydrolipoylprotein => Lipoylprotein. Dihydrolipoylprotein + NAD+ <=> Lipoylprotein + NADH + H+ (R03815, EC 1.8.1.4). Catalysed by dihydrolipoyl dehydrogenase: lpdA.
4. From the substrate of step 2: Glycine + Tetrahydrofolate => Ammonia + 5,10-Methylenetetrahydrofolate. Glycine + Tetrahydrofolate + NAD+ <=> 5,10-Methylenetetrahydrofolate + Ammonia + CO2 + NADH + H+ (R01221, EC 1.4.1.27). Catalysed by glycine cleavage system P protein (glycine dehydrogenase): gcvP, KJY40_29065; dihydrolipoyl dehydrogenase: lpdA; glycine cleavage system T protein (aminomethyltransferase): gcvT; glycine cleavage system H protein: gcvH (KJY40_23560), gcvH (KJY40_29070).

Reaction sequence 7:
1. 3-Phospho-D-glycerate => 3-Phosphonooxypyruvate. 3-Phospho-D-glycerate + NAD+ <=> 3-Phosphonooxypyruvate + NADH + H+ (R01513, EC 1.1.1.95). Catalysed by D-3-phosphoglycerate dehydrogenase / 2-oxoglutarate reductase: serA (KJY40_28880).
2. 3-Phosphonooxypyruvate => O-Phospho-L-serine. O-Phospho-L-serine + 2-Oxoglutarate <=> 3-Phosphonooxypyruvate + L-Glutamate (R04173, EC 2.6.1.52). Catalysed by phosphoserine aminotransferase: serC (KJY40_21040).
3. O-Phospho-L-serine => L-Serine. O-Phospho-L-serine + H2O <=> L-Serine + Orthophosphate (R00582, EC 3.1.3.3). Catalysed by phosphoserine phosphatase: serB (KJY40_03530); phosphoserine / homoserine phosphotransferase: thrH (KJY40_10150).

Reaction sequence 8:
1. L-Serine => O-Acetyl-L-serine. L-Serine + Acetyl-CoA <=> O-Acetyl-L-serine + CoA (R00586, EC 2.3.1.30). Catalysed by serine O-acetyltransferase: KJY40_02210, cysE (KJY40_24720).
2. O-Acetyl-L-serine + Hydrogen sulfide => L-Cysteine. O-Acetyl-L-serine + Hydrogen sulfide <=> L-Cysteine + Acetate (R00897, EC 2.5.1.47). Catalysed by cysteine synthase: cysK (KJY40_08235).

Reaction sequence 9 (genes listed for only part of it):
1. CO2 + D-Ribulose 1,5-bisphosphate => 3-Phospho-D-glycerate. Reaction R00024. No gene is listed for this step.
2. 3-Phospho-D-glycerate <=> 3-Phospho-D-glyceroyl phosphate. Reaction R01512 (KJY40_28265), as in step 3 of reaction sequence 4.
3. 3-Phospho-D-glyceroyl phosphate <=> D-Glyceraldehyde 3-phosphate. Reaction R01061 (KJY40_19910, gap), as in step 2 of reaction sequence 4.
4. D-Glyceraldehyde 3-phosphate <=> Glycerone phosphate. Reaction R01015 (tpiA), as in step 1 of reaction sequence 4.
5. D-Glyceraldehyde 3-phosphate + Glycerone phosphate <=> D-Fructose 1,6-bisphosphate. D-Fructose 1,6-bisphosphate <=> Glycerone phosphate + D-Glyceraldehyde 3-phosphate (R01068, EC 4.1.2.13). Catalysed by fructose-bisphosphate aldolase, class II: fba (KJY40_28250).
6. D-Fructose 1,6-bisphosphate => D-Fructose 6-phosphate. D-Fructose 1,6-bisphosphate + H2O <=> D-Fructose 6-phosphate + Orthophosphate (R00762, EC 3.1.3.11). Catalysed by fructose-1,6-bisphosphatase I: KJY40_02730.
7. D-Fructose 6-phosphate + D-Glyceraldehyde 3-phosphate <=> D-Erythrose 4-phosphate + D-Xylulose 5-phosphate. Reaction R01067 (tkt), as in step 8 of reaction sequence 1.
8. D-Erythrose 4-phosphate + Glycerone phosphate => Sedoheptulose 1,7-bisphosphate. Sedoheptulose 1,7-bisphosphate <=> Glycerone phosphate + D-Erythrose 4-phosphate (R01829, EC 4.1.2.13). Catalysed by fructose-bisphosphate aldolase, class II: fba.
9. From the product of step 7: D-Erythrose 4-phosphate + D-Fructose 6-phosphate <=> Sedoheptulose 7-phosphate + D-Glyceraldehyde 3-phosphate. Reaction R08575 (tal), as in step 7 of reaction sequence 1.
10. From the product of step 8: Sedoheptulose 1,7-bisphosphate => Sedoheptulose 7-phosphate. Reaction R01845. No gene is listed for this step.
11. Sedoheptulose 7-phosphate + D-Glyceraldehyde 3-phosphate <=> D-Ribose 5-phosphate + D-Xylulose 5-phosphate. Reaction R01641 (tkt), as in step 6 of reaction sequence 1.
12. D-Ribose 5-phosphate <=> D-Ribulose 5-phosphate. Reaction R01056 (rpiA), as in step 5 of reaction sequence 1.
13. From the product of step 11: D-Xylulose 5-phosphate <=> D-Ribulose 5-phosphate. Reaction R01529 (rpe), as in step 4 of reaction sequence 1.
14. D-Ribulose 5-phosphate => D-Ribulose 1,5-bisphosphate. Reaction R01523. No gene is listed for this step.

Reaction sequence 10 (genes listed for only part of it):
1. Glycine => L-Serine. 5,10-Methylenetetrahydrofolate + Glycine + H2O <=> Tetrahydrofolate + L-Serine (R00945, EC 2.1.2.1). Catalysed by glycine hydroxymethyltransferase: KJY40_26130, KJY40_27925.
2. L-Serine => Hydroxypyruvate. Reaction R00588. No gene is listed for this step.
3. Hydroxypyruvate => D-Glycerate. D-Glycerate + NAD+ <=> Hydroxypyruvate + NADH + H+ (R01388, EC 1.1.1.29). Catalysed by glycerate dehydrogenase: KJY40_25220.
4. D-Glycerate => 2-Phospho-D-glycerate. D-Glycerate + ATP <=> 2-Phospho-D-glycerate + ADP (R08572, EC 2.7.1.165). Catalysed by glycerate 2-kinase: KJY40_09305.
5. 2-Phospho-D-glycerate <=> Phosphoenolpyruvate. Reaction R00658 (eno), as in step 5 of reaction sequence 4.
6. Phosphoenolpyruvate => Oxaloacetate. Orthophosphate + Oxaloacetate <=> H2O + Phosphoenolpyruvate + CO2 (R00345, EC 4.1.1.31). Catalysed by phosphoenolpyruvate carboxylase: ppc (KJY40_06525).
7. Oxaloacetate <=> (S)-Malate. Reaction R00342. No gene is listed for this step.
8. (S)-Malate => L-Malyl-CoA. Reaction R01256. No gene is listed for this step.
9. L-Malyl-CoA <=> Glyoxylate. Reaction R00473. No gene is listed for this step.
10. Glyoxylate => Glycine. Reaction R00588. No gene is listed for this step.

Reaction sequence 11 (genes listed for only part of it):
1. Acetyl-CoA + Oxaloacetate <=> Citrate. Reaction R00351 (gltA, prpC), as in step 1 of reaction sequence 2.
2. Citrate => cis-Aconitate. Reaction R01325 (acnA, acnB), as in step 2 of reaction sequence 2.
3. cis-Aconitate => Isocitrate. Reaction R01900 (acnA, acnB), as in step 2 of reaction sequence 2.
4. Isocitrate => Glyoxylate. Isocitrate <=> Succinate + Glyoxylate (R00479, EC 4.1.3.1). Catalysed by isocitrate/methylisocitrate lyase: aceA.
5. Acetyl-CoA + Glyoxylate <=> (S)-Malate. (S)-Malate + CoA <=> Acetyl-CoA + H2O + Glyoxylate (R00472, EC 2.3.3.9). Catalysed by malate synthase: KJY40_27805.
6. (S)-Malate <=> Oxaloacetate. Reaction R00342. No gene is listed for this step.

Further reactions:
- Acetyl-CoA => Malonyl-CoA. ATP + Acetyl-CoA + HCO3- <=> ADP + Orthophosphate + Malonyl-CoA (R00742, EC 6.4.1.2). Catalysed by acetyl-CoA carboxylase, biotin carboxylase subunit: accC (KJY40_04170); acetyl-CoA carboxylase carboxyl transferase subunit alpha: KJY40_06765; acetyl-CoA carboxylase carboxyl transferase subunit beta: accD (KJY40_10890); acetyl-CoA carboxylase biotin carboxyl carrier protein: KJY40_04175.
- 3-Hydroxypropionyl-CoA => Propenoyl-CoA. 3-Hydroxypropionyl-CoA <=> Propenoyl-CoA + H2O (R03045, EC 4.2.1.17). Catalysed by 3-hydroxyacyl-CoA dehydrogenase / enoyl-CoA hydratase / 3-hydroxybutyryl-CoA epimerase: KJY40_10050; 3-hydroxyacyl-CoA dehydrogenase / enoyl-CoA hydratase / 3-hydroxybutyryl-CoA epimerase / enoyl-CoA isomerase: fadB (KJY40_19980).
- (S)-Methylmalonyl-CoA => (R)-Methylmalonyl-CoA. (R)-Methylmalonyl-CoA <=> (S)-Methylmalonyl-CoA (R02765, EC 5.1.99.1). Catalysed by methylmalonyl-CoA/ethylmalonyl-CoA epimerase: KJY40_12965.
- Crotonoyl-CoA <=> (S)-3-Hydroxybutanoyl-CoA. (S)-3-Hydroxybutanoyl-CoA <=> Crotonoyl-CoA + H2O (R03026, EC 4.2.1.17). Catalysed by 3-hydroxyacyl-CoA dehydrogenase / enoyl-CoA hydratase / 3-hydroxybutyryl-CoA epimerase: KJY40_10050; 3-hydroxyacyl-CoA dehydrogenase / enoyl-CoA hydratase / 3-hydroxybutyryl-CoA epimerase / enoyl-CoA isomerase: fadB.
- (S)-3-Hydroxybutanoyl-CoA <=> Acetoacetyl-CoA. (S)-3-Hydroxybutanoyl-CoA + NAD+ <=> Acetoacetyl-CoA + NADH + H+ (R01975, EC 1.1.1.35). Catalysed by 3-hydroxyacyl-CoA dehydrogenase / enoyl-CoA hydratase / 3-hydroxybutyryl-CoA epimerase: KJY40_10050; 3-hydroxyacyl-CoA dehydrogenase / enoyl-CoA hydratase / 3-hydroxybutyryl-CoA epimerase / enoyl-CoA isomerase: fadB.
- Acetoacetyl-CoA <=> Acetyl-CoA. 2 Acetyl-CoA <=> CoA + Acetoacetyl-CoA (R00238, EC 2.3.1.9). Catalysed by acetyl-CoA C-acetyltransferase: KJY40_04370, KJY40_10045, KJY40_12190, KJY40_15625.
- Pyruvate => Phosphoenolpyruvate. ATP + Pyruvate + H2O <=> AMP + Phosphoenolpyruvate + Orthophosphate (R00199, EC 2.7.9.2). Catalysed by pyruvate, water dikinase: ppsA (KJY40_10210).
- Acetoacetyl-CoA <=> (R)-3-Hydroxybutanoyl-CoA. (R)-3-Hydroxybutanoyl-CoA + NADP+ <=> Acetoacetyl-CoA + NADPH + H+ (R01977, EC 1.1.1.36). Catalysed by acetoacetyl-CoA reductase: phbB (KJY40_22240).
- (R)-3-Hydroxybutanoyl-CoA <=> Crotonoyl-CoA. (R)-3-Hydroxybutanoyl-CoA <=> Crotonoyl-CoA + H2O (R03027, EC 4.2.1.55). Catalysed by 3-hydroxybutyryl-CoA dehydratase: KJY40_23380.
- (2S)-Ethylmalonyl-CoA <=> (2R)-Ethylmalonyl-CoA (R09979, EC 5.1.99.1). Catalysed by methylmalonyl-CoA/ethylmalonyl-CoA epimerase: KJY40_12965.
- Pyruvate => Oxaloacetate. ATP + Pyruvate + HCO3- <=> ADP + Orthophosphate + Oxaloacetate (R00344, EC 6.4.1.1). Catalysed by pyruvate carboxylase subunit A: KJY40_00605; pyruvate carboxylase subunit B: oadA (KJY40_00600).
- alpha-D-Glucose => alpha-D-Glucose 6-phosphate. ATP + alpha-D-Glucose <=> ADP + alpha-D-Glucose 6-phosphate (R01786, EC 2.7.1.2). Catalysed by glucokinase: KJY40_23470.
- Hydrogen peroxide => Oxygen. 2 Hydrogen peroxide <=> Oxygen + 2 H2O (R00009, EC 1.11.1.6). Catalysed by catalase: katE (KJY40_01300), KJY40_13075, KJY40_13490, KJY40_18895, katB (KJY40_26175), KJY40_27070.
- Acetyl phosphate <=> Acetyl-CoA. Acetyl-CoA + Orthophosphate <=> CoA + Acetyl phosphate (R00230, EC 2.3.1.8). Catalysed by phosphate acetyltransferase: pta (KJY40_05550).
- Acetate => Acetyl-CoA. ATP + Acetate + CoA <=> AMP + Diphosphate + Acetyl-CoA (R00235, EC 6.2.1.1). Catalysed by acetyl-CoA synthetase: KJY40_15635, acs (KJY40_23075), acs (KJY40_25795).
- 10-Formyltetrahydrofolate => 5,10-Methenyltetrahydrofolate. 5,10-Methenyltetrahydrofolate + H2O <=> 10-Formyltetrahydrofolate + H+ (R01655, EC 3.5.4.9). Catalysed by methylenetetrahydrofolate dehydrogenase (NADP+) / methenyltetrahydrofolate cyclohydrolase: folD (KJY40_19105).
- 5,10-Methenyltetrahydrofolate => 5,10-Methylenetetrahydrofolate. 5,10-Methylenetetrahydrofolate + NADP+ <=> 5,10-Methenyltetrahydrofolate + NADPH (R01220, EC 1.5.1.5). Catalysed by methylenetetrahydrofolate dehydrogenase (NADP+) / methenyltetrahydrofolate cyclohydrolase: folD.
- 5,10-Methylenetetrahydrofolate => 5-Methyltetrahydrofolate. 5-Methyltetrahydrofolate + NAD+ <=> 5,10-Methylenetetrahydrofolate + NADH + H+ (R07168, EC 1.5.1.54). Catalysed by methylenetetrahydrofolate reductase (NADH): metF (KJY40_28345).
- Propanoyl-CoA => Propenoyl-CoA. Electron-transferring flavoprotein + Propanoyl-CoA <=> Reduced electron-transferring flavoprotein + Propenoyl-CoA (R04432, EC 1.3.8.1). Catalysed by butyryl-CoA dehydrogenase: KJY40_15620.
- 3-Oxopropanoate => Acetyl-CoA. 3-Oxopropanoate + CoA + NAD+ <=> Acetyl-CoA + CO2 + NADH + H+ (R00705, EC 1.2.1.18, 1.2.1.27). Catalysed by malonate-semialdehyde dehydrogenase (acetylating) / methylmalonate-semialdehyde dehydrogenase: KJY40_04520, KJY40_04585, KJY40_11530.
- 3-Oxopropanoate => Acetyl-CoA. 3-Oxopropanoate + CoA + NADP+ <=> Acetyl-CoA + CO2 + NADPH + H+ (R00706, EC 1.2.1.18). Catalysed by malonate-semialdehyde dehydrogenase (acetylating) / methylmalonate-semialdehyde dehydrogenase: KJY40_04520, KJY40_04585, KJY40_11530.
- 2-Dehydro-3-deoxy-D-gluconate => 2-Dehydro-3-deoxy-6-phospho-D-gluconate. ATP + 2-Dehydro-3-deoxy-D-gluconate <=> ADP + 2-Dehydro-3-deoxy-6-phospho-D-gluconate (R01541, EC 2.7.1.45). Catalysed by 2-dehydro-3-deoxygluconokinase: KJY40_16125.
- Oxaloacetate => Phosphoenolpyruvate. ATP + Oxaloacetate <=> ADP + Phosphoenolpyruvate + CO2 (R00341, EC 4.1.1.49). Catalysed by phosphoenolpyruvate carboxykinase (ATP): KJY40_02315.
- (S)-Malate <=> Pyruvate + CO2. (S)-Malate + NADP+ <=> Pyruvate + CO2 + NADPH + H+ (R00216, EC 1.1.1.40). Catalysed by malate dehydrogenase (oxaloacetate-decarboxylating)(NADP+): KJY40_02985.
- D-Ribose 5-phosphate <=> 5-Phospho-alpha-D-ribose 1-diphosphate. ATP + D-Ribose 5-phosphate <=> AMP + 5-Phospho-alpha-D-ribose 1-diphosphate (R01049, EC 2.7.6.1). Catalysed by ribose-phosphate pyrophosphokinase: KJY40_25435.
- Pyruvate => Acetyl-CoA. Pyruvate + CoA + NAD+ <=> Acetyl-CoA + CO2 + NADH + H+ (R00209, EC 1.2.1.104). Catalysed by pyruvate dehydrogenase E1 component: aceE (KJY40_03310); dihydrolipoyl dehydrogenase: lpdA; pyruvate dehydrogenase E2 component (dihydrolipoyllysine-residue acetyltransferase): aceF (KJY40_03305).
- Butanoyl-CoA => Crotonoyl-CoA. Butanoyl-CoA + FAD <=> FADH2 + Crotonoyl-CoA (R01175, EC 1.3.8.1). Catalysed by butyryl-CoA dehydrogenase: KJY40_15620.
- D-Glyceraldehyde 3-phosphate => 3-Phospho-D-glycerate. D-Glyceraldehyde 3-phosphate + NADP+ + H2O <=> 3-Phospho-D-glycerate + NADPH + H+ (R01058, EC 1.2.1.9). Catalysed by glyceraldehyde-3-phosphate dehydrogenase (NADP+): KJY40_14185, KJY40_22130.
- 2-Oxoglutarate => Succinyl-CoA. 2-Oxoglutarate + CoA + NAD+ <=> Succinyl-CoA + CO2 + NADH + H+ (R08549, EC 1.2.1.105). Catalysed by 2-oxoglutarate dehydrogenase E1 component: KJY40_09405; dihydrolipoyl dehydrogenase: lpdA; 2-oxoglutarate dehydrogenase E2 component (dihydrolipoamide succinyltransferase): odhB.
- alpha-D-Glucose 6-phosphate <=> beta-D-Fructose 6-phosphate (R02740, EC 5.3.1.9). Catalysed by glucose-6-phosphate isomerase: pgi.
- L-Serine => Ammonia + Pyruvate. L-Serine <=> Pyruvate + Ammonia (R00220, EC 4.3.1.17, 4.3.1.19). Catalysed by L-serine dehydratase: KJY40_05740, KJY40_23570, KJY40_28080; threonine dehydratase: KJY40_12960, ilvA (KJY40_14880), ilvA (KJY40_28850); L-serine/L-threonine ammonia-lyase: KJY40_18215.
- Ammonia => Carbamoyl phosphate. ATP + Ammonia + HCO3- <=> ADP + Carbamoyl phosphate + H2O (R00150, EC 2.7.2.2). Catalysed by carbamate kinase: arcC (KJY40_23545).
- Formate => CO2. Formate + NAD+ <=> H+ + CO2 + NADH (R00519, EC 1.17.1.9). Catalysed by formate dehydrogenase major subunit: fdnG (KJY40_15190); formate dehydrogenase iron-sulfur subunit: fdxH (KJY40_15195); formate dehydrogenase subunit gamma: KJY40_15200.
- D-Gluconic acid => 6-Phospho-D-gluconate. ATP + D-Gluconic acid <=> ADP + 6-Phospho-D-gluconate (R01737, EC 2.7.1.12). Catalysed by gluconokinase: KJY40_23285.
- Formaldehyde => Formate. S-Formylglutathione + H2O <=> Formate + Glutathione (R00527, EC 3.1.2.12). Catalysed by S-formylglutathione hydrolase: fghA (KJY40_06810).
- Formaldehyde => Formate. Formaldehyde + NAD+ + H2O <=> Formate + NADH + H+ (R00604, EC 1.2.1.46). Catalysed by glutathione-independent formaldehyde dehydrogenase: fdhA (KJY40_27895).
- Formaldehyde => Formate. S-(Hydroxymethyl)glutathione + NAD+ <=> S-Formylglutathione + NADH + H+ (R06983, EC 1.1.1.284). Catalysed by S-(hydroxymethyl)glutathione dehydrogenase / alcohol dehydrogenase: KJY40_06805.
- Formaldehyde => 5,10-Methylenetetrahydromethanopterin. 5,6,7,8-Tetrahydromethanopterin + Formaldehyde <=> 5,10-Methylenetetrahydromethanopterin + H2O (R08058, EC 4.2.1.147). Catalysed by 5,6,7,8-tetrahydromethanopterin hydro-lyase: fae (KJY40_17215).
- Links beta-D-Glucose and D-Glucono-1,5-lactone. beta-D-Glucose + NAD+ <=> D-Glucono-1,5-lactone + NADH + H+ (R01520, EC 1.1.1.47). Catalysed by glucose 1-dehydrogenase: KJY40_10560.
- D-Glucono-1,5-lactone => D-Gluconic acid. D-Glucono-1,5-lactone + H2O <=> D-Gluconic acid (R01519, EC 3.1.1.17). Catalysed by gluconolactonase: KJY40_15430.
- Links beta-D-Glucose and D-Glucono-1,5-lactone. beta-D-Glucose + NADP+ <=> D-Glucono-1,5-lactone + NADPH + H+ (R01521, EC 1.1.1.47). Catalysed by glucose 1-dehydrogenase: KJY40_10560.

The pathway described above: Carbon metabolism - Pseudomonas fitomaticsae
KEGG pathway pfit01200
Class: Pathway map

Carbon metabolism is the most basic aspect of life. This map presents an overall view of central carbon metabolism, where the number of carbons is shown for each compound denoted by a circle, excluding a cofactor (CoA, CoM, THF, or THMPT) that is replaced by an asterisk. The map contains carbon utilization pathways of glycolysis (map00010), pentose phosphate pathway (map00030), and citrate cycle (map00020), and six known carbon fixation pathways (map00710 and map00720) as well as some pathways of methane metabolism (map00680). The six carbon fixation pathways are: (1) reductive pentose phosphate cycle (Calvin cycle) in plants and cyanobacteria that perform oxygenic photosynthesis, (2) reductive citrate cycle in photosynthetic green sulfur bacteria and some chemolithoautotrophs, (3) 3-hydroxypropionate bi-cycle in photosynthetic green nonsulfur bacteria, two variants of 4-hydroxybutyrate pathways in Crenarchaeota called (4) hydroxypropionate-hydroxybutyrate cycle and (5) dicarboxylate-hydroxybutyrate cycle, and (6) reductive acetyl-CoA pathway in methanogenic bacteria.

Modules complete in this genome:
- Serine biosynthesis, glycerate-3P => serine (M00020)
- Cysteine biosynthesis, serine => cysteine (M00021)
- Citrate cycle, first carbon oxidation, oxaloacetate => 2-oxoglutarate (M00010)
- Citrate cycle, second carbon oxidation, 2-oxoglutarate => oxaloacetate (M00011)
- Glycolysis, core module involving three-carbon compounds (M00002)
- Pentose phosphate pathway (Pentose phosphate cycle) (M00004)
- PRPP biosynthesis, ribose-5P => PRPP (M00005)
- Pentose phosphate pathway, oxidative phase, glucose-6P => ribulose-5P (M00006)
- Pentose phosphate pathway, non-oxidative phase, fructose-6P => ribose-5P (M00007)
- Entner-Doudoroff pathway, glucose-6P => glyceraldehyde-3P + pyruvate (M00008)
- Citrate cycle (TCA cycle, Krebs cycle) (M00009)
- Glycine cleavage system (M00621)
- Pyruvate oxidation, pyruvate => acetyl-CoA (M00307)
- Methylcitrate cycle (M00982)
